Polyprenyl Metabolism in an organism or community that the file does not name
Subsystem of A3M17 (sirno/niche_expansion_data), a genome-scale metabolic model of an organism or community that the file does not name. It holds 5 reactions and 2 genes.
The model file names no subsystems; reactions are grouped by the subsystem or pathway that their identifiers have in BiGG, VMH, KEGG or MetaCyc, so a group may be only a fragment of its pathway.

- Farnesyl diphosphate + 7 Isopentenyl diphosphate → 7 Diphosphate + (E,E,E,E,E,E,E,Z,Z) Decaprenyl diphosphate in the cytosol. DCPDPS, no gene assigned.
- Isopentenyl diphosphate + (E,E,E,E,E,E,E,Z,Z) Decaprenyl diphosphate → Diphosphate + Undecaprenyl diphosphate in the cytosol. UDPDPS2, encoded by SEED_fig_6666666_289164_peg_4131.
- Farnesyl diphosphate + 7 Isopentenyl diphosphate → 7 Diphosphate + All trans Decaprenyl diphosphate in the cytosol. Decaprenyl synthase (EC 2.5.1.91), encoded by SEED_fig_6666666_289164_peg_4131.
- Isopentenyl diphosphate + All trans Decaprenyl diphosphate → Diphosphate + Undecaprenyl diphosphate in the cytosol. Undecaprenyl-diphosphate synthase, encoded by SEED_fig_6666666_289164_peg_4131.
- 2-C-methyl-D-erythritol 2,4-cyclodiphosphate + H+ → 1-hydroxy-2-methyl-2-(E)-butenyl 4-diphosphate + H2O in the cytosol. 2C-methyl-D-erythritol 2,4 cyclodiphosphate dehydratase, encoded by SEED_fig_6666666_289164_peg_720.